One subsystem of eciML1515-isozyme (HanhanXioyoge/ECOMAP), a genome-scale metabolic model of Escherichia coli str. K-12 substr. MG1655: 10 reactions and 2 genes.
The model file names no subsystems; reactions are grouped by the subsystem or pathway that their identifiers have in BiGG, VMH, KEGG or MetaCyc, so a group may be only a fragment of its pathway.

1. NADH hydratase
   H2O + NADH + 0.0223303 prot_pool -> (R)-NADHX  (cytosol)
   Genes: gapA

2. NADHX epimerase (reversible)
   (R)-NADHX + 0.00830901 prot_pool -> Adenosine 5'-(3-{5-[(2S)-5-carbamoyl-2-hydroxy-3,4-dihydropyridin-1-yl]-5-deoxy-?-D-ribofuranosyl} dihydrogen diphosphate)  (cytosol)
   Genes: nnr

3. NADHX dehydratase
   ADP + Adenosine 5'-(3-{5-[(2S)-5-carbamoyl-2-hydroxy-3,4-dihydropyridin-1-yl]-5-deoxy-?-D-ribofuranosyl} dihydrogen diphosphate) + 0.00830901 prot_pool -> AMP + H+ + NADH + Phosphate  (cytosol)
   Genes: nnr

4. NADHX epimerase
   Adenosine 5'-(3-{5-[(2S)-5-carbamoyl-2-hydroxy-3,4-dihydropyridin-1-yl]-5-deoxy-?-D-ribofuranosyl} dihydrogen diphosphate) + 0.00830901 prot_pool -> (R)-NADHX  (cytosol)
   Genes: nnr

5. NADH hydratase
   H2O + NADH + 0.0223303 prot_pool -> Adenosine 5'-(3-{5-[(2S)-5-carbamoyl-2-hydroxy-3,4-dihydropyridin-1-yl]-5-deoxy-?-D-ribofuranosyl} dihydrogen diphosphate)  (cytosol)
   Genes: gapA

6. NADPH hydratase
   H2O + NADPH + 0.0223303 prot_pool -> (R)-NADPHX  (cytosol)
   Genes: gapA

7. NADPHX epimerase
   (R)-NADPHX + 0.00830901 prot_pool -> (S)-NADPHX  (cytosol)
   Genes: nnr

8. NADPHX dehydratase
   ADP + (S)-NADPHX + 0.00830901 prot_pool -> AMP + H+ + NADPH + Phosphate  (cytosol)
   Genes: nnr

9. NADPHX epimerase (reversible)
   (S)-NADPHX + 0.00830901 prot_pool -> (R)-NADPHX  (cytosol)
   Genes: nnr

10. NADPH hydratase
   H2O + NADPH + 0.0223303 prot_pool -> (S)-NADPHX  (cytosol)
   Genes: gapA

Subsystem: Metabolite Repair